Pentose phosphate pathway in Lactococcus garvieae ATCC 49156
Subsystem of AGORA 1.03 Lactococcus garvieae ATCC 49156, a genome-scale metabolic model of Lactococcus garvieae ATCC 49156. It holds 20 reactions and 22 genes.

- ATP + 2-deoxy-D-ribose => 2-deoxy-D-ribose 5-phosphate(2-) + ADP + H+ in the cytosol. Deoxyribokinase (EC 2.7.1.15), encoded by g.26658.CDS.278.
- 2-deoxy-D-ribose 5-phosphate(2-) <=> acetaldehyde + Glyceraldehyde 3-phosphate in the cytosol. 2-Deoxy-D-ribose-5-phosphate acetaldehyde-lyase, encoded by g.26658.CDS.1081.
- 2-Dehydro-3-deoxy-D-gluconate 6-phosphate <=> Glyceraldehyde 3-phosphate + pyruvate in the cytosol. 2-dehydro-3-deoxy-D-gluconate-6-phosphate, encoded by 420889.6.peg.607.
- Glyceraldehyde 3-phosphate + Sedoheptulose 7-phosphate <=> D-Erythrose 4-phosphate + D-Fructose 6-phosphate in the cytosol. Transaldolase (EC 2.2.1.2), no gene assigned.
- Sedoheptulose 1,7-bisphosphate <=> Dihydroxyacetone phosphate + D-Erythrose 4-phosphate in the cytosol. Sedoheptulose 1,7-bisphosphate D-glyceraldehyde-3-phosphate-lyase (EC 4.1.2, 4.1.2.13), encoded by g.26658.CDS.1389.
- D-Erythrose 4-phosphate + D-xylulose 5-phosphate(2-) <=> D-Fructose 6-phosphate + Glyceraldehyde 3-phosphate in the cytosol. Transketolase (EC 2.2.1.1), encoded by 420889.6.peg.638.
- alpha-D-Ribose 5-phosphate + D-xylulose 5-phosphate(2-) <=> Glyceraldehyde 3-phosphate + Sedoheptulose 7-phosphate in the cytosol. Transketolase (EC 2.2.1.1), encoded by 420889.6.peg.638.
- ATP + Sedoheptulose 7-phosphate => ADP + H+ + Sedoheptulose 1,7-bisphosphate in the cytosol. ATPSedoheptulose 7-phosphate 1-phosphotransferase (EC 2.7.1, 2.7.1.11), encoded by g.26658.CDS.1322 or (g.26658.CDS.1791 or g.26658.CDS.1758).
- 2-Deoxy-D-ribose 1-phosphate <=> 2-deoxy-D-ribose 5-phosphate(2-) in the cytosol. 2-Deoxy-D-Ribose 1-Phosphate 1, 5-Phosphomutase Ec:5.4.2.7, encoded by g.26658.CDS.334.
- beta-D-glucose 6-phosphate + NADP+ <=> 6-phospho-D-glucono-1,5-lactone + H+ + NADPH in the cytosol. beta-D-Glucose-6-phosphateNADP+ 1-oxoreductase (EC 1.1.1.363, 1.1.1.49), encoded by 420889.6.peg.1874.
- D-Glucose 6-phosphate + NADP+ <=> 6-phospho-D-glucono-1,5-lactone + H+ + NADPH in the cytosol. Glucose 6-Phosphate Dehydrogenase (EC 1.1.1.363, 1.1.1.49), encoded by 420889.6.peg.1874.
- 6-phospho-D-glucono-1,5-lactone + H2O => 6-Phospho-D-gluconate + H+ in the cytosol. 6-Phosphogluconolactonase (EC 3.1.1.31), encoded by 420889.6.peg.1829.
- 6-Phospho-D-gluconate + NADP+ => CO2 + NADPH + D-ribulose 5-phosphate(2-) in the cytosol. Phosphogluconate Dehydrogenase (EC 1.1.1.351, 1.1.1.44), encoded by 420889.6.peg.1242 or 420889.6.peg.1485.
- D-ribulose 5-phosphate(2-) <=> D-xylulose 5-phosphate(2-) in the cytosol. Ribulose 5-Phosphate 3-Epimerase (EC 5.1.3.1), encoded by g.26658.CDS.1049 or g.26658.CDS.224.
- alpha-D-Ribose 5-phosphate <=> D-ribulose 5-phosphate(2-) in the cytosol. Ribose-5-Phosphate Isomerase (EC 5.3.1.6), encoded by 420889.6.peg.1882.
- 6-Phospho-D-gluconate + NAD+ => CO2 + NADH + D-ribulose 5-phosphate(2-) in the cytosol. phosphogluconate dehydrogenase, NAD-dependent, encoded by g.26658.CDS.1432 or g.26658.CDS.1633.
- ATP + D-gluconate => 6-Phospho-D-gluconate + ADP + H+ in the cytosol. gluconokinase (EC 2.7.1.12), encoded by g.26658.CDS.1105 or g.26658.CDS.1105.
- alpha-D-Ribose 1-phosphate <=> alpha-D-Ribose 5-phosphate in the cytosol. Phosphopentomutase (EC 5.4.2, 5.4.2.2, 5.4.2.7), encoded by g.26658.CDS.334 or g.26658.CDS.574.
- ATP + alpha-D-Ribose 5-phosphate <=> AMP + H+ + 5-Phospho-alpha-D-ribose 1-diphosphate in the cytosol. Phosphoribosylpyrophosphate Synthetase (EC 2.7.6.1), encoded by g.26658.CDS.1595 or g.26658.CDS.696.
- ATP + D-ribose => ADP + H+ + alpha-D-Ribose 5-phosphate in the cytosol. Ribokinase (EC 2.7.1.15), encoded by g.26658.CDS.278.